De Novo Triacylglycerol Biosynthesis TG(18:0/15:0/22:1(13Z)) (SMP0018273, PW019148)

Organism: Homo sapiens
Category: Metabolite Pathway / Metabolic

Summary
A triglyceride (TG, triacylglycerol, TAG, or triacylglyceride) is an ester derived from glycerol and three fatty acids. Triglycerides are the main constituents of body fat in humans and other animals, as well as vegetable fat. They are also present in the blood to enable the bidirectional transference of adipose fat and blood glucose from the liver, and are a major component of human skin oils. (Wikipedia) De novo biosynthesis of triglycerides is also known as the phosphatidic acid pathway, and it is mainly associated with the liver and adipose tissue. All membrane-localized enzymes are coloured dark green in the image. First, dihydroxyacetone phosphate (or glycerone phosphate) from glycolysis is used by the cytosolic enzyme glycerol-3-phosphate dehydrogenase [NAD(+)] to synthesize sn-glycerol 3-phosphate. Second, the mitochondrial outer membrane enzyme glycerol-3-phosphate acyltransferase esterifies an acyl-group to the sn-1 position of sn-glycerol 3-phosphate to form 1-acyl-sn-glycerol 3-phosphate (lysophosphatidic acid or LPA). The next three steps are localized to the endoplasmic reticulum membrane. The enzyme 1-acyl-sn-glycerol-3-phosphate acyltransferase converts LPA into phosphatidic acid (1,2-diacyl-sn-glycerol 3-phosphate) by esterifying an acyl-group to the sn-2 position of the glycerol backbone. Next, magnesium-dependent phosphatidate phosphatase catalyzes the conversion of phosphatidic acid into diacylglycerol. Last, the enzyme diacylglycerol O-acyltransferase synthesizes triacylglycerol from diacylglycerol and a fatty acyl-CoA.

Proteins
Glycerol-3-phosphate acyltransferase 1, mitochondrial (GPAM, Q9HCL2); Glycerol-3-phosphate dehydrogenase [NAD(+)], cytoplasmic (GPD1, P21695); 1-acyl-sn-glycerol-3-phosphate acyltransferase alpha (AGPAT1, Q99943); Diacylglycerol O-acyltransferase 1 (DGAT1, O75907); Phosphatidate phosphatase LPIN1 (LPIN1, Q14693)

Metabolites
Coenzyme A; DG(18:0/15:0/0:0); Dihydroxyacetone phosphate; Erucoyl-CoA; Glycerol 3-phosphate; Hydrogen Ion; LPA(18:0/0:0); NAD; NADH; PA(18:0/15:0); Pentadecanoyl-CoA; Phosphate; Stearoyl-CoA; TG(18:0/15:0/22:1(13Z)); Water

Reactions
1. NADH + Dihydroxyacetone phosphate + Hydrogen Ion => NAD + Glycerol 3-phosphate; catalysed by Glycerol-3-phosphate dehydrogenase [NAD(+)], cytoplasmic (GPD1)
2. Stearoyl-CoA + Glycerol 3-phosphate => Coenzyme A + LPA(18:0/0:0); catalysed by Glycerol-3-phosphate acyltransferase 1, mitochondrial (GPAM)
3. LPA(18:0/0:0) + Pentadecanoyl-CoA => Coenzyme A + PA(18:0/15:0); catalysed by 1-acyl-sn-glycerol-3-phosphate acyltransferase alpha (AGPAT1)
4. Water + PA(18:0/15:0) => Phosphate + DG(18:0/15:0/0:0); catalysed by Phosphatidate phosphatase LPIN1 (LPIN1)
5. DG(18:0/15:0/0:0) + Erucoyl-CoA => Coenzyme A + TG(18:0/15:0/22:1(13Z)); catalysed by Diacylglycerol O-acyltransferase 1 (DGAT1)

Linked pathways
Glycolysis via Dihydroxyacetone phosphate

References
PMID 18238778, PMID 21873652, PMID 16214399, PMID 8944226, PMID 24549054, PMID 7772607, PMID 14702039, PMID 17974005